Path2Models BMID000000141652: Taurine and hypotaurine metabolism
Organism: Nitrobacter hamburgensis (strain X14 / DSM 10229)
5 reactions and 15 genes.
The model assigns no subsystems; reactions are grouped by the KEGG pathway of their KEGG reaction, so a group may be only a fragment of its pathway. Arrows are two-way because the pipeline did not curate directions.

1. L-glutamate:NAD+ oxidoreductase (deaminating), EC 1.4.1.2, 1.4.1.3, 1.4.1.4
   H2O + NAD(+) + L-glutamate <=> H(+) + NADH(2-) + NH4(+) + 2-oxoglutarate  (intracellular)
   Genes: Nham_2702 or Nham_0996 or Nham_1103 or Nham_1137 or Nham_1138

2. L-Alanine:NAD+ oxidoreductase (deaminating), EC 1.4.1.1
   H2O + L-alanine zwitterion + NAD(+) <=> H(+) + NADH(2-) + NH4(+) + pyruvate  (intracellular)
   Genes: Nham_2804

3. acetyl-CoA:phosphate acetyltransferase, EC 2.3.1.8
   CoA + acetyl phosphate(2-) <=> acetyl-CoA(4-) + phosphate  (intracellular)
   Genes: Nham_0864 or MetaCyc_GHP7_883_MONOMER

4. (5-L-glutamyl)-peptide:taurine 5-glutamyltransferase, EC 2.3.2.2
   taurine + (5-L-Glutamyl)-peptide <=> a peptide + 5-Glutamyl-taurine  (intracellular)
   Genes: Nham_0191

5. ATP:acetate phosphotransferase, EC 2.7.2.1, 2.7.2.15
   acetyl phosphate(2-) + ADP <=> acetate + ATP  (intracellular)
   Genes: Nham_0865 or Nham_1895 or Nham_4372 or MetaCyc_GHP7_4438_MONOMER or MetaCyc_GHP7_1924_MONOMER or MetaCyc_GHP7_884_MONOMER

Genes: Nham_2702, Nham_0996, Nham_1103, Nham_1137, Nham_1138, Nham_0864, MetaCyc_GHP7_883_MONOMER, Nham_0191, Nham_0865, Nham_1895, Nham_4372, MetaCyc_GHP7_4438_MONOMER, MetaCyc_GHP7_1924_MONOMER, MetaCyc_GHP7_884_MONOMER, Nham_2804